One subsystem of output_orthofinder_from_sf301 (PaulineGHG/aucomana), a genome-scale metabolic model of an organism or community that the file does not name: 3 reactions and 4 genes.

1. probable adenine deaminase (synthesis xanthine)
   H+ + adenine + H2O -> ammonium + hypoxanthine  (cytosol)
   Genes: EcHS_A3878

2. hypoxanthine phosphoribosyltransferase
   hypoxanthine + 5-phospho-α-D-ribose 1-diphosphate -> IMP + diphosphate  (cytosol)
   Genes: (EcHS_A0265) or (EcHS_A0129)

3. adenine phosphoribosyltransferase
   adenine + 5-phospho-α-D-ribose 1-diphosphate -> AMP + diphosphate  (cytosol)
   Genes: EcHS_A0546

Subsystem: adenine salvage